# Carbon metabolism - Rhodopseudomonas palustris BisB18
KEGG pathway rpc01200
Organism: Rhodopseudomonas palustris BisB18 (Prokaryotes > Bacteria > Alphaproteobacteria > Rhodopseudomonas)
The steps and any description are KEGG's general ones. This genome's genes are matched to them by orthology.
Class: Pathway map

[Reductive pentose phosphate cycle (Calvin cycle) (module M00165, complete in this genome)]
1. CO2 + D-Ribulose 1,5-bisphosphate => 3-Phospho-D-glycerate. D-Ribulose 1,5-bisphosphate + CO2 + H2O <=> 2 3-Phospho-D-glycerate (R00024, EC 4.1.1.39). Catalysed by ribulose-bisphosphate carboxylase large chain: RPC_0252, RPC_1327, RPC_2895; ribulose-bisphosphate carboxylase small chain: RPC_1328.
2. 3-Phospho-D-glycerate <=> 3-Phospho-D-glyceroyl phosphate. ATP + 3-Phospho-D-glycerate <=> ADP + 3-Phospho-D-glyceroyl phosphate (R01512, EC 2.7.2.3). Catalysed by phosphoglycerate kinase: RPC_4770.
3. 3-Phospho-D-glyceroyl phosphate <=> D-Glyceraldehyde 3-phosphate. D-Glyceraldehyde 3-phosphate + Orthophosphate + NAD+ <=> 3-Phospho-D-glyceroyl phosphate + NADH + H+ (R01061, EC 1.2.1.12). Catalysed by glyceraldehyde 3-phosphate dehydrogenase (phosphorylating): RPC_4767.
4. D-Glyceraldehyde 3-phosphate <=> Glycerone phosphate (R01015, EC 5.3.1.1). Catalysed by triosephosphate isomerase (TIM): RPC_2471.
5. D-Glyceraldehyde 3-phosphate + Glycerone phosphate <=> D-Fructose 1,6-bisphosphate. D-Fructose 1,6-bisphosphate <=> Glycerone phosphate + D-Glyceraldehyde 3-phosphate (R01068, EC 4.1.2.13). Catalysed by fructose-bisphosphate aldolase, class I: RPC_4773; fructose-bisphosphate aldolase, class II: RPC_2896.
6. D-Fructose 1,6-bisphosphate => D-Fructose 6-phosphate. D-Fructose 1,6-bisphosphate + H2O <=> D-Fructose 6-phosphate + Orthophosphate (R00762, EC 3.1.3.11). Catalysed by fructose-1,6-bisphosphatase I: RPC_2899; fructose-1,6-bisphosphatase II / sedoheptulose-1,7-bisphosphatase: RPC_2815.
7. D-Fructose 6-phosphate + D-Glyceraldehyde 3-phosphate <=> D-Erythrose 4-phosphate + D-Xylulose 5-phosphate (R01067, EC 2.2.1.1). Catalysed by transketolase: RPC_2897, RPC_3878, RPC_3879, RPC_4766.
8. D-Erythrose 4-phosphate + Glycerone phosphate => Sedoheptulose 1,7-bisphosphate. Sedoheptulose 1,7-bisphosphate <=> Glycerone phosphate + D-Erythrose 4-phosphate (R01829, EC 4.1.2.13). Catalysed by fructose-bisphosphate aldolase, class I: RPC_4773; fructose-bisphosphate aldolase, class II: RPC_2896.
9. From the product of step 7: D-Erythrose 4-phosphate + D-Fructose 6-phosphate <=> Sedoheptulose 7-phosphate + D-Glyceraldehyde 3-phosphate. Sedoheptulose 7-phosphate + D-Glyceraldehyde 3-phosphate <=> D-Erythrose 4-phosphate + D-Fructose 6-phosphate (R08575, EC 2.2.1.2). Catalysed by transaldolase / glucose-6-phosphate isomerase: RPC_3670.
10. From the product of step 8: Sedoheptulose 1,7-bisphosphate => Sedoheptulose 7-phosphate. Sedoheptulose 1,7-bisphosphate + H2O <=> Sedoheptulose 7-phosphate + Orthophosphate (R01845, EC 3.1.3.11, 3.1.3.37). Catalysed by fructose-1,6-bisphosphatase II / sedoheptulose-1,7-bisphosphatase: RPC_2815.
11. Sedoheptulose 7-phosphate + D-Glyceraldehyde 3-phosphate <=> D-Ribose 5-phosphate + D-Xylulose 5-phosphate (R01641, EC 2.2.1.1). Catalysed by transketolase: RPC_2897, RPC_3878, RPC_3879, RPC_4766.
12. D-Ribose 5-phosphate <=> D-Ribulose 5-phosphate (R01056, EC 5.3.1.6). Catalysed by ribose 5-phosphate isomerase A: RPC_2076.
13. From the product of step 11: D-Xylulose 5-phosphate <=> D-Ribulose 5-phosphate. D-Ribulose 5-phosphate <=> D-Xylulose 5-phosphate (R01529, EC 5.1.3.1). Catalysed by ribulose-phosphate 3-epimerase: RPC_1614.
14. D-Ribulose 5-phosphate => D-Ribulose 1,5-bisphosphate. ATP + D-Ribulose 5-phosphate <=> ADP + D-Ribulose 1,5-bisphosphate (R01523, EC 2.7.1.19). Catalysed by phosphoribulokinase: RPC_2898.

[Pentose phosphate pathway (Pentose phosphate cycle) (module M00004, complete in this genome)]
1. beta-D-Glucose 6-phosphate => D-Glucono-1,5-lactone 6-phosphate. beta-D-Glucose 6-phosphate + NADP+ <=> D-Glucono-1,5-lactone 6-phosphate + NADPH + H+ (R02736, EC 1.1.1.363, 1.1.1.49). Catalysed by glucose-6-phosphate 1-dehydrogenase: RPC_3672. Alternatively: beta-D-Glucose 6-phosphate + NAD+ <=> D-Glucono-1,5-lactone 6-phosphate + NADH + H+ (R10907, EC 1.1.1.363). Catalysed by glucose-6-phosphate 1-dehydrogenase: RPC_3672.
2. D-Glucono-1,5-lactone 6-phosphate => 6-Phospho-D-gluconate. D-Glucono-1,5-lactone 6-phosphate + H2O <=> 6-Phospho-D-gluconate (R02035, EC 3.1.1.31). Catalysed by 6-phosphogluconolactonase: RPC_3673.
3. 6-Phospho-D-gluconate => D-Ribulose 5-phosphate. 6-Phospho-D-gluconate + NADP+ <=> D-Ribulose 5-phosphate + CO2 + NADPH + H+ (R01528, EC 1.1.1.44). Catalysed by 6-phosphogluconate dehydrogenase: RPC_3671. Alternatively: 6-Phospho-D-gluconate + NAD+ <=> D-Ribulose 5-phosphate + CO2 + NADH + H+ (R10221, EC 1.1.1.343). Catalysed by 6-phosphogluconate dehydrogenase: RPC_3671.
4. D-Ribulose 5-phosphate <=> D-Xylulose 5-phosphate. Reaction R01529 (RPC_1614), as in step 13 of module M00165.
5. From the product of step 3: D-Ribulose 5-phosphate <=> D-Ribose 5-phosphate. Reaction R01056 (RPC_2076), as in step 12 of module M00165.
6. D-Ribose 5-phosphate + D-Xylulose 5-phosphate <=> Sedoheptulose 7-phosphate + D-Glyceraldehyde 3-phosphate. Reaction R01641 (RPC_2897, RPC_3878, RPC_3879, RPC_4766), as in step 11 of module M00165.
7. Sedoheptulose 7-phosphate + D-Glyceraldehyde 3-phosphate <=> D-Erythrose 4-phosphate + D-Fructose 6-phosphate. Reaction R08575 (RPC_3670), as in step 9 of module M00165.
8. D-Erythrose 4-phosphate + D-Xylulose 5-phosphate <=> D-Fructose 6-phosphate + D-Glyceraldehyde 3-phosphate. Reaction R01067 (RPC_2897, RPC_3878, RPC_3879, RPC_4766), as in step 7 of module M00165.
9. D-Fructose 6-phosphate <=> alpha-D-Glucose 6-phosphate. alpha-D-Glucose 6-phosphate <=> D-Fructose 6-phosphate (R13199, EC 5.3.1.9). Catalysed by transaldolase / glucose-6-phosphate isomerase: RPC_3670.
10. alpha-D-Glucose 6-phosphate <=> beta-D-Glucose 6-phosphate (R02739, EC 5.3.1.9). Catalysed by transaldolase / glucose-6-phosphate isomerase: RPC_3670.

[Glycolysis (Embden-Meyerhof pathway), glucose => pyruvate (module M00001, complete in this genome)]
1. alpha-D-Glucose => alpha-D-Glucose 6-phosphate. ATP + alpha-D-Glucose <=> ADP + alpha-D-Glucose 6-phosphate (R01786, EC 2.7.1.2). Catalysed by glucokinase: RPC_4623.
2. alpha-D-Glucose 6-phosphate <=> D-Fructose 6-phosphate. Reaction R13199 (RPC_3670), as in step 9 of module M00004.
3. D-Fructose 6-phosphate => D-Fructose 1,6-bisphosphate. ATP + D-Fructose 6-phosphate <=> ADP + D-Fructose 1,6-bisphosphate (R00756, EC 2.7.1.11). Catalysed by 6-phosphofructokinase 2: RPC_0700.
4. D-Fructose 1,6-bisphosphate <=> Glycerone phosphate + D-Glyceraldehyde 3-phosphate. Reaction R01068 (RPC_4773, RPC_2896), as in step 5 of module M00165.
5. Glycerone phosphate <=> D-Glyceraldehyde 3-phosphate. Reaction R01015 (RPC_2471), as in step 4 of module M00165.
6. D-Glyceraldehyde 3-phosphate <=> 3-Phospho-D-glyceroyl phosphate. Reaction R01061 (RPC_4767), as in step 3 of module M00165.
7. 3-Phospho-D-glyceroyl phosphate <=> 3-Phospho-D-glycerate. Reaction R01512 (RPC_4770), as in step 2 of module M00165.
8. 3-Phospho-D-glycerate <=> 2-Phospho-D-glycerate. 2-Phospho-D-glycerate <=> 3-Phospho-D-glycerate (R01518, EC 5.4.2.11). Catalysed by 2,3-bisphosphoglycerate-dependent phosphoglycerate mutase: RPC_0336.
9. 2-Phospho-D-glycerate <=> Phosphoenolpyruvate. 2-Phospho-D-glycerate <=> Phosphoenolpyruvate + H2O (R00658, EC 4.2.1.11). Catalysed by enolase 1/2/3: RPC_2483.
10. Phosphoenolpyruvate => Pyruvate. ATP + Pyruvate <=> ADP + Phosphoenolpyruvate (R00200, EC 2.7.1.40). Catalysed by pyruvate kinase: RPC_2956, RPC_3982.

[Citrate cycle (TCA cycle, Krebs cycle) (module M00009, complete in this genome)]
1. Acetyl-CoA + Oxaloacetate <=> Citrate. Citrate + CoA <=> Acetyl-CoA + H2O + Oxaloacetate (R00351, EC 2.3.3.1, 2.3.3.5). Catalysed by citrate synthase: RPC_2450; 2-methylcitrate synthase: RPC_3511.
2. Citrate => Isocitrate. Citrate <=> cis-Aconitate + H2O (R01325, EC 4.2.1.3). Catalysed by aconitate hydratase A / 2-methylisocitrate dehydratase: RPC_0204. Then: Isocitrate <=> cis-Aconitate + H2O (R01900, EC 4.2.1.3). Catalysed by aconitate hydratase A / 2-methylisocitrate dehydratase: RPC_0204. Alternatively: Citrate <=> Isocitrate (R01324, EC 4.2.1.3). Catalysed by aconitate hydratase A / 2-methylisocitrate dehydratase: RPC_0204.
3. Isocitrate => 2-Oxoglutarate. Isocitrate + NADP+ <=> Oxalosuccinate + NADPH + H+ (R01899, EC 1.1.1.42). Catalysed by isocitrate dehydrogenase: RPC_1576. Then: Oxalosuccinate <=> 2-Oxoglutarate + CO2 (R00268, EC 1.1.1.42). Catalysed by isocitrate dehydrogenase: RPC_1576. Alternatively: Isocitrate + NADP+ <=> 2-Oxoglutarate + CO2 + NADPH + H+ (R00267, EC 1.1.1.42). Catalysed by isocitrate dehydrogenase: RPC_1576.
4. 2-Oxoglutarate + Enzyme N6-(lipoyl)lysine => [Dihydrolipoyllysine-residue succinyltransferase] S-succinyldihydrolipoyllysine. 2-Oxoglutarate + Thiamin diphosphate <=> 3-Carboxy-1-hydroxypropyl-ThPP + CO2 (R00621, EC 1.2.4.2). Catalysed by 2-oxoglutarate dehydrogenase E1 component: RPC_0191. Then: 3-Carboxy-1-hydroxypropyl-ThPP + Enzyme N6-(lipoyl)lysine <=> [Dihydrolipoyllysine-residue succinyltransferase] S-succinyldihydrolipoyllysine + Thiamin diphosphate (R03316, EC 1.2.4.2). Catalysed by 2-oxoglutarate dehydrogenase E1 component: RPC_0191. Alternatively: 2-Oxoglutarate + Enzyme N6-(lipoyl)lysine <=> [Dihydrolipoyllysine-residue succinyltransferase] S-succinyldihydrolipoyllysine + CO2 (R01700, EC 1.2.4.2). Catalysed by 2-oxoglutarate dehydrogenase E1 component: RPC_0191.
5. [Dihydrolipoyllysine-residue succinyltransferase] S-succinyldihydrolipoyllysine => Succinyl-CoA + Enzyme N6-(dihydrolipoyl)lysine. Succinyl-CoA + Enzyme N6-(dihydrolipoyl)lysine <=> CoA + [Dihydrolipoyllysine-residue succinyltransferase] S-succinyldihydrolipoyllysine (R02570, EC 2.3.1.61). Catalysed by 2-oxoglutarate dehydrogenase E2 component (dihydrolipoamide succinyltransferase): RPC_0190.
6. Enzyme N6-(dihydrolipoyl)lysine => Enzyme N6-(lipoyl)lysine. Enzyme N6-(dihydrolipoyl)lysine + NAD+ <=> Enzyme N6-(lipoyl)lysine + NADH + H+ (R07618, EC 1.8.1.4). Catalysed by dihydrolipoyl dehydrogenase: RPC_0183, RPC_2493.
- Alternative to steps 4-5: 2-Oxoglutarate <=> Succinyl-CoA. 2 Reduced ferredoxin + Succinyl-CoA + CO2 + 2 H+ <=> 2 Oxidized ferredoxin + 2-Oxoglutarate + CoA (R01197, EC 1.2.7.11, 1.2.7.3). Catalysed by 2-oxoglutarate/2-oxoacid ferredoxin oxidoreductase subunit alpha: RPC_0695; 2-oxoglutarate/2-oxoacid ferredoxin oxidoreductase subunit beta: RPC_0696; 2-oxoglutarate ferredoxin oxidoreductase subunit gamma: RPC_0697.
7. Succinyl-CoA <=> Succinate. ATP + Succinate + CoA <=> ADP + Orthophosphate + Succinyl-CoA (R00405, EC 6.2.1.5). Catalysed by succinyl-CoA synthetase alpha subunit: RPC_0192; succinyl-CoA synthetase beta subunit: RPC_0193. Alternatively: Succinyl-CoA + Acetate <=> Acetyl-CoA + Succinate (R10343, EC 2.8.3.18). Catalysed by succinyl-CoA:acetate CoA-transferase: RPC_0254.
8. Succinate <=> Fumarate. Quinone + Succinate <=> Hydroquinone + Fumarate (R02164, EC 1.3.5.1). Catalysed by succinate dehydrogenase flavoprotein subunit: RPC_0070; succinate dehydrogenase iron-sulfur subunit: RPC_0068; succinate dehydrogenase cytochrome b subunit: RPC_0072; succinate dehydrogenase membrane anchor subunit: RPC_0071.
9. Fumarate <=> (S)-Malate. (S)-Malate <=> Fumarate + H2O (R01082, EC 4.2.1.2). Catalysed by fumarate hydratase, class I: RPC_1533; fumarate hydratase, class II: RPC_3271.
10. (S)-Malate <=> Oxaloacetate. (S)-Malate + NAD+ <=> Oxaloacetate + NADH + H+ (R00342, EC 1.1.1.37). Catalysed by malate dehydrogenase: RPC_0194, RPC_4584.

[Methylcitrate cycle (module M00982, complete in this genome)]
1. Oxaloacetate + Propanoyl-CoA <=> 2-Methylcitrate. 2-Methylcitrate + CoA <=> Propanoyl-CoA + Oxaloacetate + H2O (R00931, EC 2.3.3.5). Catalysed by 2-methylcitrate synthase: RPC_3511.
2. 2-Methylcitrate => 2-Methyl-trans-aconitate. Reaction R11263. No gene is listed for this step.
3. 2-Methyl-trans-aconitate => (Z)-But-2-ene-1,2,3-tricarboxylate. Reaction R11264. No gene is listed for this step.
- Alternative to steps 2-3: 2-Methylcitrate => (Z)-But-2-ene-1,2,3-tricarboxylate. 2-Methylcitrate <=> (Z)-But-2-ene-1,2,3-tricarboxylate + H2O (R04424, EC 4.2.1.79). Catalysed by 2-methylcitrate dehydratase: RPC_3512.
4. (Z)-But-2-ene-1,2,3-tricarboxylate <=> (2S,3R)-3-Hydroxybutane-1,2,3-tricarboxylate. (2S,3R)-3-Hydroxybutane-1,2,3-tricarboxylate <=> (Z)-But-2-ene-1,2,3-tricarboxylate + H2O (R04425, EC 4.2.1.99). Catalysed by aconitate hydratase A / 2-methylisocitrate dehydratase: RPC_0204.
5. (2S,3R)-3-Hydroxybutane-1,2,3-tricarboxylate <=> Succinate. (2S,3R)-3-Hydroxybutane-1,2,3-tricarboxylate <=> Pyruvate + Succinate (R00409, EC 4.1.3.30). Catalysed by isocitrate/methylisocitrate lyase: RPC_1379; methylisocitrate lyase: RPC_3510.
6. Succinate <=> Fumarate. Reaction R02164 (RPC_0070, RPC_0068, RPC_0072, RPC_0071), as in step 8 of module M00009.
7. Fumarate <=> (S)-Malate. Reaction R01082 (RPC_1533, RPC_3271), as in step 9 of module M00009.
8. (S)-Malate <=> Oxaloacetate. Reaction R00342 (RPC_0194, RPC_4584), as in step 10 of module M00009.

[Glyoxylate cycle (module M00012, complete in this genome)]
1. Acetyl-CoA + Oxaloacetate <=> Citrate. Reaction R00351 (RPC_2450, RPC_3511), as in step 1 of module M00009.
2. Citrate => cis-Aconitate. Reaction R01325 (RPC_0204), as in step 2 of module M00009.
3. cis-Aconitate => Isocitrate. Reaction R01900 (RPC_0204), as in step 2 of module M00009.
4. Isocitrate => Glyoxylate. Isocitrate <=> Succinate + Glyoxylate (R00479, EC 4.1.3.1). Catalysed by isocitrate/methylisocitrate lyase: RPC_1379.
5. Acetyl-CoA + Glyoxylate <=> (S)-Malate. (S)-Malate + CoA <=> Acetyl-CoA + H2O + Glyoxylate (R00472, EC 2.3.3.9). Catalysed by malate synthase: RPC_4022.
6. (S)-Malate <=> Oxaloacetate. Reaction R00342 (RPC_0194, RPC_4584), as in step 10 of module M00009.

[Glycine cleavage system (module M00621, complete in this genome)]
1. Glycine + Lipoylprotein <=> [Protein]-S8-aminomethyldihydrolipoyllysine + CO2 (R03425, EC 1.4.4.2). Catalysed by glycine cleavage system P protein (glycine dehydrogenase): RPC_1568.
2. [Protein]-S8-aminomethyldihydrolipoyllysine + Tetrahydrofolate <=> Dihydrolipoylprotein + 5,10-Methylenetetrahydrofolate + Ammonia (R04125, EC 2.1.2.10). Catalysed by glycine cleavage system T protein (aminomethyltransferase): RPC_1570.
3. Dihydrolipoylprotein => Lipoylprotein. Dihydrolipoylprotein + NAD+ <=> Lipoylprotein + NADH + H+ (R03815, EC 1.8.1.4). Catalysed by dihydrolipoyl dehydrogenase: RPC_0183, RPC_2493.
4. From the substrate of step 2: Glycine + Tetrahydrofolate => Ammonia + 5,10-Methylenetetrahydrofolate. Glycine + Tetrahydrofolate + NAD+ <=> 5,10-Methylenetetrahydrofolate + Ammonia + CO2 + NADH + H+ (R01221, EC 1.4.1.27). Catalysed by glycine cleavage system P protein (glycine dehydrogenase): RPC_1568; dihydrolipoyl dehydrogenase: RPC_0183, RPC_2493; glycine cleavage system T protein (aminomethyltransferase): RPC_1570; glycine cleavage system H protein: RPC_1569.

[Serine biosynthesis, glycerate-3P => serine (module M00020, complete in this genome)]
1. 3-Phospho-D-glycerate => 3-Phosphonooxypyruvate. 3-Phospho-D-glycerate + NAD+ <=> 3-Phosphonooxypyruvate + NADH + H+ (R01513, EC 1.1.1.95). Catalysed by D-3-phosphoglycerate dehydrogenase / 2-oxoglutarate reductase: RPC_1669, RPC_4106.
2. 3-Phosphonooxypyruvate => O-Phospho-L-serine. O-Phospho-L-serine + 2-Oxoglutarate <=> 3-Phosphonooxypyruvate + L-Glutamate (R04173, EC 2.6.1.52). Catalysed by phosphoserine aminotransferase: RPC_4107.
3. O-Phospho-L-serine => L-Serine. O-Phospho-L-serine + H2O <=> L-Serine + Orthophosphate (R00582, EC 3.1.3.3). Catalysed by phosphoserine phosphatase: RPC_3257.

[Propanoyl-CoA metabolism, propanoyl-CoA => succinyl-CoA (module M00741, complete in this genome)]
1. Propanoyl-CoA => (S)-Methylmalonyl-CoA. ATP + Propanoyl-CoA + HCO3- <=> ADP + Orthophosphate + (S)-Methylmalonyl-CoA (R01859, EC 6.4.1.3). Catalysed by propionyl-CoA carboxylase alpha subunit: RPC_3352; propionyl-CoA carboxylase beta subunit: RPC_3397.
2. (S)-Methylmalonyl-CoA => (R)-Methylmalonyl-CoA. (R)-Methylmalonyl-CoA <=> (S)-Methylmalonyl-CoA (R02765, EC 5.1.99.1). Catalysed by methylmalonyl-CoA/ethylmalonyl-CoA epimerase: RPC_2420.
3. (R)-Methylmalonyl-CoA <=> Succinyl-CoA (R00833, EC 5.4.99.2). Catalysed by methylmalonyl-CoA mutase: RPC_1760, RPC_1762.

[Pyruvate oxidation, pyruvate => acetyl-CoA (module M00307, complete in this genome)]
1. Pyruvate + Thiamin diphosphate => 2-(alpha-Hydroxyethyl)thiamine diphosphate. Pyruvate + Thiamin diphosphate <=> 2-(alpha-Hydroxyethyl)thiamine diphosphate + CO2 (R00014, EC 1.2.4.1). Catalysed by pyruvate dehydrogenase E1 component subunit alpha: RPC_2489; pyruvate dehydrogenase E1 component subunit beta: RPC_2490.
2. 2-(alpha-Hydroxyethyl)thiamine diphosphate + Enzyme N6-(lipoyl)lysine <=> [Dihydrolipoyllysine-residue acetyltransferase] S-acetyldihydrolipoyllysine + Thiamin diphosphate (R03270, EC 1.2.4.1). Catalysed by pyruvate dehydrogenase E1 component subunit alpha: RPC_2489; pyruvate dehydrogenase E1 component subunit beta: RPC_2490.
3. [Dihydrolipoyllysine-residue acetyltransferase] S-acetyldihydrolipoyllysine => Acetyl-CoA + Enzyme N6-(dihydrolipoyl)lysine. Acetyl-CoA + Enzyme N6-(dihydrolipoyl)lysine <=> CoA + [Dihydrolipoyllysine-residue acetyltransferase] S-acetyldihydrolipoyllysine (R02569, EC 2.3.1.12). Catalysed by pyruvate dehydrogenase E2 component (dihydrolipoyllysine-residue acetyltransferase): RPC_2492.
- Alternative to steps 1-3: Pyruvate => Acetyl-CoA. Pyruvate + CoA + NAD+ <=> Acetyl-CoA + CO2 + NADH + H+ (R00209, EC 1.2.1.104). Catalysed by pyruvate dehydrogenase E1 component subunit alpha: RPC_2489; pyruvate dehydrogenase E1 component subunit beta: RPC_2490; dihydrolipoyl dehydrogenase: RPC_0183, RPC_2493; pyruvate dehydrogenase E2 component (dihydrolipoyllysine-residue acetyltransferase): RPC_2492. Alternatively: 2 Reduced ferredoxin + Acetyl-CoA + CO2 + 2 H+ <=> 2 Oxidized ferredoxin + Pyruvate + CoA (R01196, EC 1.2.7.1, 1.2.7.11). Catalysed by 2-oxoglutarate/2-oxoacid ferredoxin oxidoreductase subunit alpha: RPC_0695; 2-oxoglutarate/2-oxoacid ferredoxin oxidoreductase subunit beta: RPC_0696; pyruvate-ferredoxin/flavodoxin oxidoreductase: RPC_0704. Alternatively: Pyruvate + CoA + Oxidized flavodoxin <=> Acetyl-CoA + CO2 + Reduced flavodoxin (R10866, EC 1.2.8.1). Catalysed by pyruvate-ferredoxin/flavodoxin oxidoreductase: RPC_0704.
4. Enzyme N6-(dihydrolipoyl)lysine => Enzyme N6-(lipoyl)lysine. Reaction R07618 (RPC_0183, RPC_2493), as in step 6 of module M00009.

[Cysteine biosynthesis, serine => cysteine (module M00021, complete in this genome)]
1. L-Serine => O-Acetyl-L-serine. L-Serine + Acetyl-CoA <=> O-Acetyl-L-serine + CoA (R00586, EC 2.3.1.30). Catalysed by serine O-acetyltransferase: RPC_2024, RPC_3144, RPC_3638.
2. O-Acetyl-L-serine + Hydrogen sulfide => L-Cysteine. O-Acetyl-L-serine + Hydrogen sulfide <=> L-Cysteine + Acetate (R00897, EC 2.5.1.47). Catalysed by cysteine synthase: RPC_2023, RPC_2553, RPC_2594, RPC_3639.

[Phosphate acetyltransferase-acetate kinase pathway, acetyl-CoA => acetate (module M00579, complete in this genome)]
1. Acetyl-CoA <=> Acetyl phosphate. Acetyl-CoA + Orthophosphate <=> CoA + Acetyl phosphate (R00230, EC 2.3.1.8). Catalysed by phosphate acetyltransferase: RPC_0834, RPC_1079, RPC_2007; putative phosphotransacetylase: RPC_1169.
2. Acetyl phosphate <=> Acetate. ATP + Acetate <=> ADP + Acetyl phosphate (R00315, EC 2.7.2.1). Catalysed by acetate kinase: RPC_0642, RPC_0833, RPC_1078, RPC_1180, RPC_2006, RPC_3806.

[CAM (Crassulacean acid metabolism), light (module M00169, complete in this genome)]
1. (S)-Malate <=> Pyruvate + CO2. (S)-Malate + NADP+ <=> Pyruvate + CO2 + NADPH + H+ (R00216, EC 1.1.1.40). Catalysed by malate dehydrogenase (oxaloacetate-decarboxylating)(NADP+): RPC_2337.
2. Pyruvate => Phosphoenolpyruvate. ATP + Pyruvate + Orthophosphate <=> AMP + Phosphoenolpyruvate + Diphosphate (R00206, EC 2.7.9.1). Catalysed by pyruvate, orthophosphate dikinase: RPC_4343.

[Ethylmalonyl pathway (module M00373, partly present)]
1. Acetyl-CoA <=> Acetoacetyl-CoA. 2 Acetyl-CoA <=> CoA + Acetoacetyl-CoA (R00238, EC 2.3.1.16, 2.3.1.9). Catalysed by acetyl-CoA C-acetyltransferase: RPC_0504, RPC_0636, RPC_0641, RPC_0736, RPC_0832, RPC_1050, RPC_2005, RPC_2194, RPC_2228, RPC_3100.
2. Acetoacetyl-CoA <=> (R)-3-Hydroxybutanoyl-CoA. (R)-3-Hydroxybutanoyl-CoA + NADP+ <=> Acetoacetyl-CoA + NADPH + H+ (R01977, EC 1.1.1.36). Catalysed by acetoacetyl-CoA reductase: RPC_0505.
3. (R)-3-Hydroxybutanoyl-CoA <=> Crotonoyl-CoA. (R)-3-Hydroxybutanoyl-CoA <=> Crotonoyl-CoA + H2O (R03027, EC 4.2.1.55). Catalysed by 3-hydroxybutyryl-CoA dehydratase: RPC_1998, RPC_3994.
4. Crotonoyl-CoA => (2S)-Ethylmalonyl-CoA. Reaction R09291. No gene is listed for this step.
5. (2S)-Ethylmalonyl-CoA <=> (2R)-Ethylmalonyl-CoA (R09979, EC 5.1.99.1). Catalysed by methylmalonyl-CoA/ethylmalonyl-CoA epimerase: RPC_2420.
6. (2R)-Ethylmalonyl-CoA => (2S)-Methylsuccinyl-CoA. Reaction R09292. No gene is listed for this step.
7. (2S)-Methylsuccinyl-CoA => 2-Methylfumaryl-CoA. Reaction R09293. No gene is listed for this step.
8. 2-Methylfumaryl-CoA <=> L-erythro-3-Methylmalyl-CoA. Reaction R05076. No gene is listed for this step.
9. L-erythro-3-Methylmalyl-CoA <=> Propanoyl-CoA + Glyoxylate. Reaction R00934. No gene is listed for this step.
10. Glyoxylate <=> L-Malyl-CoA. Reaction R00473. No gene is listed for this step.
11. L-Malyl-CoA => (S)-Malate. Reaction R10612. No gene is listed for this step.
12. From the product of step 9: Propanoyl-CoA => (S)-Methylmalonyl-CoA. Reaction R01859 (RPC_3352, RPC_3397), as in step 1 of module M00741.
13. (S)-Methylmalonyl-CoA => (R)-Methylmalonyl-CoA. Reaction R02765 (RPC_2420), as in step 2 of module M00741.
14. (R)-Methylmalonyl-CoA => Succinyl-CoA. Reaction R00833 (RPC_1760, RPC_1762), as in step 3 of module M00741.

[Photorespiration (module M00532, partly present)]
1. D-Ribulose 1,5-bisphosphate => 2-Phosphoglycolate + 3-Phospho-D-glycerate. D-Ribulose 1,5-bisphosphate + Oxygen <=> 3-Phospho-D-glycerate + 2-Phosphoglycolate (R03140, EC 4.1.1.39). Catalysed by ribulose-bisphosphate carboxylase large chain: RPC_0252, RPC_1327, RPC_2895; ribulose-bisphosphate carboxylase small chain: RPC_1328.
2. 2-Phosphoglycolate => Glycolate. Reaction R01334. No gene is listed for this step.
3. Glycolate + Oxygen => Glyoxylate + Hydrogen peroxide. Reaction R00475. No gene is listed for this step.
4. Hydrogen peroxide => Oxygen. 2 Hydrogen peroxide <=> Oxygen + 2 H2O (R00009, EC 1.11.1.6). Catalysed by catalase: RPC_3625.
5. From the product of step 3: Glyoxylate + L-Glutamate => 2-Oxoglutarate + Glycine. Glycine + 2-Oxoglutarate <=> Glyoxylate + L-Glutamate (R00372, EC 2.6.1.44). Catalysed by alanine-glyoxylate transaminase / serine-glyoxylate transaminase / serine-pyruvate transaminase: RPC_4689.
- Alternative to step 5: Glyoxylate => Glycine. L-Alanine + Glyoxylate <=> Pyruvate + Glycine (R00369, EC 2.6.1.44). Catalysed by alanine-glyoxylate transaminase / serine-glyoxylate transaminase / serine-pyruvate transaminase: RPC_4689.
6. Glycine => L-Serine. 5,10-Methylenetetrahydrofolate + Glycine + H2O <=> Tetrahydrofolate + L-Serine (R00945, EC 2.1.2.1). Catalysed by glycine hydroxymethyltransferase: RPC_2659.
7. L-Serine + Glyoxylate <=> Hydroxypyruvate + Glycine (R00588, EC 2.6.1.45). Catalysed by alanine-glyoxylate transaminase / serine-glyoxylate transaminase / serine-pyruvate transaminase: RPC_4689.
8. Hydroxypyruvate => D-Glycerate. Reaction R01388 or R01392. No gene is listed for this step.
9. D-Glycerate => 3-Phospho-D-glycerate. Reaction R01514. No gene is listed for this step.
10. From the product of step 7: Glycine => Ammonia. Reaction R01221 (RPC_1568, RPC_0183, RPC_2493, RPC_1570, RPC_1569), as in step 4 of module M00621.

[Formaldehyde assimilation, serine pathway (module M00346, partly present)]
1. Glycine => L-Serine. Reaction R00945 (RPC_2659), as in step 6 of module M00532.
2. L-Serine => Hydroxypyruvate. Reaction R00588 (RPC_4689), as in step 7 of module M00532.
3. Hydroxypyruvate => D-Glycerate. Reaction R01388. No gene is listed for this step.
4. D-Glycerate => 2-Phospho-D-glycerate. D-Glycerate + ATP <=> 2-Phospho-D-glycerate + ADP (R08572, EC 2.7.1.165). Catalysed by glycerate 2-kinase: RPC_4629.
5. 2-Phospho-D-glycerate <=> Phosphoenolpyruvate. Reaction R00658 (RPC_2483), as in step 9 of module M00001.
6. Phosphoenolpyruvate => Oxaloacetate. Orthophosphate + Oxaloacetate <=> H2O + Phosphoenolpyruvate + CO2 (R00345, EC 4.1.1.31). Catalysed by phosphoenolpyruvate carboxylase: RPC_1684.
7. Oxaloacetate <=> (S)-Malate. Reaction R00342 (RPC_0194, RPC_4584), as in step 10 of module M00009.
8. (S)-Malate => L-Malyl-CoA. Reaction R01256. No gene is listed for this step.
9. L-Malyl-CoA <=> Glyoxylate. Reaction R00473. No gene is listed for this step.
10. Glyoxylate => Glycine. Reaction R00588 (RPC_4689), as in step 7 of module M00532.

[Further reactions]
- Acetyl-CoA => Malonyl-CoA. ATP + Acetyl-CoA + HCO3- <=> ADP + Orthophosphate + Malonyl-CoA (R00742, EC 6.4.1.2). Catalysed by acetyl-CoA carboxylase, biotin carboxylase subunit: RPC_2869; acetyl-CoA carboxylase carboxyl transferase subunit alpha: RPC_0528; acetyl-CoA carboxylase carboxyl transferase subunit beta: RPC_0390; acetyl-CoA carboxylase biotin carboxyl carrier protein: RPC_2868.
- 3-Hydroxypropionyl-CoA => Propenoyl-CoA. 3-Hydroxypropionyl-CoA <=> Propenoyl-CoA + H2O (R03045, EC 4.2.1.17). Catalysed by 3-hydroxyacyl-CoA dehydrogenase / enoyl-CoA hydratase / 3-hydroxybutyryl-CoA epimerase: RPC_0735.
- 3-Methylfumaryl-CoA => (3S)-Citramalyl-CoA. 3-Methylfumaryl-CoA + H2O <=> (3S)-Citramalyl-CoA (R09282, EC 4.2.1.153). Catalysed by 3-methylfumaryl-CoA hydratase: RPC_4267.
- Crotonoyl-CoA <=> (S)-3-Hydroxybutanoyl-CoA. (S)-3-Hydroxybutanoyl-CoA <=> Crotonoyl-CoA + H2O (R03026, EC 4.2.1.150, 4.2.1.17). Catalysed by short-chain-enoyl-CoA hydratase: RPC_0858; 3-hydroxyacyl-CoA dehydrogenase / enoyl-CoA hydratase / 3-hydroxybutyryl-CoA epimerase: RPC_0735.
- (S)-3-Hydroxybutanoyl-CoA <=> Acetoacetyl-CoA. (S)-3-Hydroxybutanoyl-CoA + NAD+ <=> Acetoacetyl-CoA + NADH + H+ (R01975, EC 1.1.1.35). Catalysed by 3-hydroxyacyl-CoA dehydrogenase / enoyl-CoA hydratase / 3-hydroxybutyryl-CoA epimerase: RPC_0735; 3-hydroxyacyl-CoA dehydrogenase: RPC_2226.
- Acetate => Acetyl-CoA. ATP + Acetate + CoA <=> AMP + Diphosphate + Acetyl-CoA (R00235, EC 6.2.1.1). Catalysed by acetyl-CoA synthetase: RPC_0042, RPC_3090.
- CO2 <=> CO. CO + H2O + 2 Oxidized ferredoxin <=> CO2 + 2 Reduced ferredoxin + 2 H+ (R07157, EC 1.2.7.4). Catalysed by anaerobic carbon-monoxide dehydrogenase iron sulfur subunit: RPC_4499; anaerobic carbon-monoxide dehydrogenase catalytic subunit: RPC_4498.
- CO2 => Formate. CO2 + Hydrogen <=> Formate (R12754, EC 1.17.98.5). Catalysed by formate dehydrogenase (hydrogenase) / hydrogen-dependent carbon dioxide reductase: RPC_4578.
- 10-Formyltetrahydrofolate => 5,10-Methenyltetrahydrofolate. 5,10-Methenyltetrahydrofolate + H2O <=> 10-Formyltetrahydrofolate + H+ (R01655, EC 3.5.4.9). Catalysed by methylenetetrahydrofolate dehydrogenase (NADP+) / methenyltetrahydrofolate cyclohydrolase: RPC_0059.
- 5,10-Methenyltetrahydrofolate => 5,10-Methylenetetrahydrofolate. 5,10-Methylenetetrahydrofolate + NADP+ <=> 5,10-Methenyltetrahydrofolate + NADPH (R01220, EC 1.5.1.5). Catalysed by methylenetetrahydrofolate dehydrogenase (NADP+) / methenyltetrahydrofolate cyclohydrolase: RPC_0059.
- 5,10-Methylenetetrahydrofolate => 5-Methyltetrahydrofolate. 5-Methyltetrahydrofolate + NAD+ <=> 5,10-Methylenetetrahydrofolate + NADH + H+ (R07168, EC 1.5.1.54). Catalysed by methylenetetrahydrofolate reductase (NADH): RPC_3734.
- 3-Oxopropanoate => Acetyl-CoA. 3-Oxopropanoate + CoA + NAD+ <=> Acetyl-CoA + CO2 + NADH + H+ (R00705, EC 1.2.1.18, 1.2.1.27). Catalysed by malonate-semialdehyde dehydrogenase (acetylating) / methylmalonate-semialdehyde dehydrogenase: RPC_3095.
- 3-Oxopropanoate => Acetyl-CoA. 3-Oxopropanoate + CoA + NADP+ <=> Acetyl-CoA + CO2 + NADPH + H+ (R00706, EC 1.2.1.18). Catalysed by malonate-semialdehyde dehydrogenase (acetylating) / methylmalonate-semialdehyde dehydrogenase: RPC_3095.
- Oxaloacetate => Phosphoenolpyruvate. ATP + Oxaloacetate <=> ADP + Phosphoenolpyruvate + CO2 (R00341, EC 4.1.1.49). Catalysed by phosphoenolpyruvate carboxykinase (ATP): RPC_0599.
- Methanol => Formaldehyde. Methanol + 2 Ferricytochrome cL <=> Formaldehyde + 2 Ferrocytochrome cL + 2 H+ (R01146, EC 1.1.2.7). Catalysed by methanol dehydrogenase (cytochrome c) subunit 1: RPC_1907; methanol dehydrogenase (cytochrome c) subunit 2: RPC_1910.
- D-Ribose 5-phosphate <=> 5-Phospho-alpha-D-ribose 1-diphosphate. ATP + D-Ribose 5-phosphate <=> AMP + 5-Phospho-alpha-D-ribose 1-diphosphate (R01049, EC 2.7.6.1). Catalysed by ribose-phosphate pyrophosphokinase: RPC_1409.
- (S)-3-Hydroxybutanoyl-CoA <=> Acetoacetyl-CoA. (S)-3-Hydroxybutanoyl-CoA + NADP+ <=> Acetoacetyl-CoA + NADPH + H+ (R01976, EC 1.1.1.157). Catalysed by 3-hydroxybutyryl-CoA dehydrogenase: RPC_4878.
- 2-Oxoglutarate => Succinyl-CoA. 2-Oxoglutarate + CoA + NAD+ <=> Succinyl-CoA + CO2 + NADH + H+ (R08549, EC 1.2.1.105). Catalysed by 2-oxoglutarate dehydrogenase E1 component: RPC_0191; dihydrolipoyl dehydrogenase: RPC_0183, RPC_2493; 2-oxoglutarate dehydrogenase E2 component (dihydrolipoamide succinyltransferase): RPC_0190.
- alpha-D-Glucose 6-phosphate <=> beta-D-Fructose 6-phosphate (R02740, EC 5.3.1.9). Catalysed by transaldolase / glucose-6-phosphate isomerase: RPC_3670.
- L-Serine => Ammonia + Pyruvate. L-Serine <=> Pyruvate + Ammonia (R00220, EC 4.3.1.19). Catalysed by threonine dehydratase: RPC_1447, RPC_3254.
- Formate => CO2. Formate + NAD+ <=> H+ + CO2 + NADH (R00519, EC 1.17.1.9). Catalysed by formate dehydrogenase major subunit: RPC_4645; formate dehydrogenase iron-sulfur subunit: RPC_4646; formate dehydrogenase subunit delta: RPC_4643; formate dehydrogenase subunit gamma: RPC_4647.
- D-Gluconic acid => 6-Phospho-D-gluconate. ATP + D-Gluconic acid <=> ADP + 6-Phospho-D-gluconate (R01737, EC 2.7.1.12). Catalysed by gluconokinase: RPC_3674.
- Formaldehyde => Formate. S-Formylglutathione + H2O <=> Formate + Glutathione (R00527, EC 3.1.2.12). Catalysed by S-formylglutathione hydrolase: RPC_0099.
- Formaldehyde => Formate. Glutathione + Formaldehyde <=> S-(Hydroxymethyl)glutathione (R06982, EC 4.4.1.22). Catalysed by S-(hydroxymethyl)glutathione synthase: RPC_0100.
- Formaldehyde => Formate. S-(Hydroxymethyl)glutathione + NAD+ <=> S-Formylglutathione + NADH + H+ (R06983, EC 1.1.1.284). Catalysed by S-(hydroxymethyl)glutathione dehydrogenase / alcohol dehydrogenase: RPC_0101.
- D-Glucono-1,5-lactone => D-Gluconic acid. D-Glucono-1,5-lactone + H2O <=> D-Gluconic acid (R01519, EC 3.1.1.17). Catalysed by gluconolactonase: RPC_2719, RPC_2723.

[Modules complete in this genome]
- Serine biosynthesis, glycerate-3P => serine (M00020)
- Cysteine biosynthesis, serine => cysteine (M00021)
- Citrate cycle, first carbon oxidation, oxaloacetate => 2-oxoglutarate (M00010)
- Citrate cycle, second carbon oxidation, 2-oxoglutarate => oxaloacetate (M00011)
- Glyoxylate cycle (M00012)
- Glycolysis, core module involving three-carbon compounds (M00002)
- Pentose phosphate pathway (Pentose phosphate cycle) (M00004)
- PRPP biosynthesis, ribose-5P => PRPP (M00005)
- Pentose phosphate pathway, oxidative phase, glucose-6P => ribulose-5P (M00006)
- Glycolysis (Embden-Meyerhof pathway), glucose => pyruvate (M00001)
- Pentose phosphate pathway, non-oxidative phase, fructose-6P => ribose-5P (M00007)
- Citrate cycle (TCA cycle, Krebs cycle) (M00009)
- Propanoyl-CoA metabolism, propanoyl-CoA => succinyl-CoA (M00741)
- Glycine cleavage system (M00621)
- Phosphate acetyltransferase-acetate kinase pathway, acetyl-CoA => acetate (M00579)
- CAM (Crassulacean acid metabolism), dark (M00168)
- Pyruvate oxidation, pyruvate => acetyl-CoA (M00307)
- Reductive pentose phosphate cycle (Calvin cycle) (M00165)
- CAM (Crassulacean acid metabolism), light (M00169)
- Methylcitrate cycle (M00982)
